Metabolic pathways - Paenacidovorax monticola (part 8 of 8)
KEGG pathway amon01100
Organism: Paenacidovorax monticola (Prokaryotes > Bacteria > Betaproteobacteria > Paenacidovorax)
The steps and any description are KEGG's general ones. This genome's genes are matched to them by orthology.

[Further reactions]
* Glutathione <=> 5-Oxoproline + Cys-Gly. Glutathione <=> Cys-Gly + 5-Oxoproline (R11861, EC 4.3.2.7). Catalysed by glutathione-specific gamma-glutamylcyclotransferase: H9L24_04840.
* Glutathione disulfide <=> Glutathione. Hydrogen peroxide + 2 Glutathione <=> Glutathione disulfide + 2 H2O (R00274, EC 1.11.1.9). Catalysed by glutathione peroxidase: H9L24_05045, H9L24_14445.
* Glutathione disulfide <=> Glutathione. 2 Glutathione + ROOH <=> Glutathione disulfide + H2O + ROH (R12578, EC 1.11.1.27). Catalysed by glutaredoxin/glutathione-dependent peroxiredoxin: H9L24_14620.
* Nitroalkane <=> Nitrite. Ethylnitronate + Oxygen + Reduced FMN <=> Acetaldehyde + Nitrite + FMN + H2O (R00025, EC 1.13.12.16). Catalysed by nitronate monooxygenase: H9L24_22065.
* (R)-Malate <=> Pyruvate. (R)-Malate + NAD+ <=> Pyruvate + CO2 + NADH + H+ (R00215, EC 1.1.1.83). Catalysed by tartrate dehydrogenase/decarboxylase / D-malate dehydrogenase: H9L24_20710, H9L24_21825.
* 4-Carboxy-4-hydroxy-2-oxoadipate <=> Oxaloacetate. 4-Carboxy-4-hydroxy-2-oxoadipate <=> Oxaloacetate + Pyruvate (R00350, EC 4.1.3.17). Catalysed by 4-hydroxy-4-methyl-2-oxoglutarate aldolase: H9L24_05840, ligK, H9L24_17085.
* 4-Hydroxy-2-oxoglutarate <=> Glyoxylate. 4-Hydroxy-2-oxoglutarate <=> Pyruvate + Glyoxylate (R00470, EC 4.1.3.42). Catalysed by 2-dehydro-3-deoxyphosphogluconate aldolase / (4S)-4-hydroxy-2-oxoglutarate aldolase: eda.
* L-Asparagine <=> L-Aspartate. L-Asparagine + H2O <=> L-Aspartate + Ammonia (R00485, EC 3.5.1.1, 3.5.1.38). Catalysed by L-asparaginase: H9L24_03970; glutamin-(asparagin-)ase: H9L24_18175.
* Formamide <=> Ammonia. Formamide + H2O <=> Formate + Ammonia (R00524, EC 3.5.1.49). Catalysed by formamidase: H9L24_14840.
* Nitrile <=> Ammonia. Nitrile + 2 H2O <=> Carboxylate + Ammonia (R00540, EC 3.5.5.1). Catalysed by nitrilase: H9L24_13140.
* ITP <=> IMP. ITP + H2O <=> IMP + Diphosphate (R00720, EC 3.6.1.66). Catalysed by XTP/dITP diphosphohydrolase: rdgB.
* ITP <=> IDP. ATP + IDP <=> ADP + ITP (R00722, EC 2.7.4.6). Catalysed by nucleoside-diphosphate kinase: ndk.
* Ethanol <=> Acetaldehyde. Ethanol + NAD+ <=> Acetaldehyde + NADH + H+ (R00754, EC 1.1.1.1). Catalysed by S-(hydroxymethyl)glutathione dehydrogenase / alcohol dehydrogenase: H9L24_08605; alcohol / (R,R)-butanediol / aldehyde dehydrogenase: H9L24_21755.
* Dolichyl phosphate D-mannose <=> GDP-mannose + Dolichyl phosphate. GDP-mannose + Dolichyl phosphate <=> GDP + Dolichyl phosphate D-mannose (R01009, EC 2.4.1.83). Catalysed by dolichol-phosphate mannosyltransferase: H9L24_04340.
* Butanal <=> Butanoyl-CoA. Butanal + CoA + NAD+ <=> Butanoyl-CoA + NADH + H+ (R01172, EC 1.2.1.10, 1.2.1.87). Catalysed by acetaldehyde/propanal dehydrogenase: H9L24_14180.
* O-Acetyl-L-homoserine <=> L-Homocysteine. O-Acetyl-L-homoserine + Hydrogen sulfide <=> L-Homocysteine + Acetate (R01287, EC 2.5.1.49). Catalysed by O-acetylhomoserine (thiol)-lyase: H9L24_02755, H9L24_07615, H9L24_18530.
* Acyl-[acyl-carrier protein] <=> trans-2,3-Dehydroacyl-[acyl-carrier protein]. Acyl-[acyl-carrier protein] + NADP+ <=> trans-2,3-Dehydroacyl-[acyl-carrier protein] + NADPH + H+ (R01404, EC 1.3.1.10). Catalysed by enoyl-[acyl-carrier protein] reductase I: fabI.
* Cob(I)alamin <=> Cobamide coenzyme. ATP + Cob(I)alamin <=> Triphosphate + Cobamide coenzyme (R01492, EC 2.5.1.17). Catalysed by cob(I)alamin adenosyltransferase: H9L24_15250; cob(I)alamin adenosyltransferase: cobO.
* Deoxycytidine <=> dCMP. dCMP + H2O <=> Deoxycytidine + Orthophosphate (R01664, EC 3.1.3.5). Catalysed by 5'-nucleotidase: H9L24_07595, H9L24_19095; 5'/3'-nucleotidase: surE; 5'-nucleotidase / UDP-sugar diphosphatase: H9L24_19240.
* Pyridoxal <=> Pyridoxamine. Pyridoxamine + H2O + Oxygen <=> Pyridoxal + Ammonia + Hydrogen peroxide (R01710, EC 1.4.3.5). Catalysed by pyridoxamine 5'-phosphate oxidase: pdxH.
* Pyridoxal <=> Pyridoxine. Pyridoxine + Oxygen <=> Pyridoxal + Hydrogen peroxide (R01711, EC 1.4.3.5). Catalysed by pyridoxamine 5'-phosphate oxidase: pdxH.
* (R)-S-Lactoylglutathione <=> (R)-Lactate. (R)-S-Lactoylglutathione + H2O <=> Glutathione + (R)-Lactate (R01736, EC 3.1.2.6). Catalysed by hydroxyacylglutathione hydrolase: gloB (H9L24_01320), H9L24_14155.
* 2-Keto-D-gluconic acid <=> D-Gluconic acid. D-Gluconic acid + NADP+ <=> 2-Keto-D-gluconic acid + NADPH + H+ (R01739, EC 1.1.1.215). Catalysed by glyoxylate/hydroxypyruvate/2-ketogluconate reductase: H9L24_06990.
* 2-Keto-D-gluconic acid <=> D-Gluconic acid. D-Gluconic acid + FAD <=> 2-Keto-D-gluconic acid + FADH2 (R01741, EC 1.1.99.3). Catalysed by gluconate 2-dehydrogenase (acceptor) , cytochrome c subunit: H9L24_16185.
* O-Acetyl-L-homoserine <=> L-Homoserine. Acetyl-CoA + L-Homoserine <=> CoA + O-Acetyl-L-homoserine (R01776, EC 2.3.1.31). Catalysed by homoserine O-acetyltransferase/O-succinyltransferase: H9L24_15920.
* O-Acetyl-L-homoserine <=> L-Homocysteine. O-Acetyl-L-homoserine + Thiosulfate + Thioredoxin + H+ <=> L-Homocysteine + Sulfite + Thioredoxin disulfide + Acetate (R02026). Catalysed by O-acetylhomoserine (thiol)-lyase: H9L24_02755, H9L24_07615, H9L24_18530.
* Imidazole-4-acetaldehyde <=> Imidazole-4-acetate. Imidazole-4-acetaldehyde + NAD+ + H2O <=> Imidazole-4-acetate + NADH + H+ (R04065, EC 1.2.1.3). Catalysed by aldehyde dehydrogenase (NAD+): H9L24_01380, H9L24_19550.
* Arachidonate <=> Phosphatidylcholine. Phosphatidylcholine + H2O <=> 1-Acyl-sn-glycero-3-phosphocholine + Arachidonate (R01317, EC 3.1.1.4). Catalysed by phospholipase A1/A2: H9L24_18440.
* Nicotinamide-beta-riboside <=> Nicotinamide D-ribonucleotide. Nicotinamide D-ribonucleotide + H2O <=> Nicotinamide-beta-riboside + Orthophosphate (R02323, EC 3.1.3.5). Catalysed by 5'-nucleotidase: H9L24_07595, H9L24_19095; 5'/3'-nucleotidase: surE; 5'-nucleotidase / UDP-sugar diphosphatase: H9L24_19240.
* Nicotinamide D-ribonucleotide <=> NAD+. ATP + Nicotinamide D-ribonucleotide <=> Diphosphate + NAD+ (R00137, EC 2.7.7.1). Catalysed by bifunctional NMN adenylyltransferase/nudix hydrolase: H9L24_19395.
* Nicotinamide D-ribonucleotide <=> Nicotinate D-ribonucleotide. Nicotinamide D-ribonucleotide + H2O <=> Nicotinate D-ribonucleotide + Ammonia (R02322, EC 3.5.1.42). Catalysed by nicotinamide-nucleotide amidase: H9L24_13110.
* L-Rhamnonate <=> 2-Dehydro-3-deoxy-L-rhamnonate. L-Rhamnonate <=> 2-Dehydro-3-deoxy-L-rhamnonate + H2O (R03774, EC 4.2.1.90). Catalysed by L-rhamnonate dehydratase: rhmD (H9L24_05005).
* 2-Dehydro-3-deoxy-L-rhamnonate <=> 2,4-Diketo-3-deoxy-L-fuconate. 2-Dehydro-3-deoxy-L-rhamnonate + NAD+ <=> 2,4-Diketo-3-deoxy-L-fuconate + NADH + H+ (R11339, EC 1.1.1.401). Catalysed by 2-dehydro-3-deoxy-L-rhamnonate dehydrogenase (NAD+): H9L24_05015.
* 2,4-Diketo-3-deoxy-L-fuconate <=> (S)-Lactate. 2,4-Diketo-3-deoxy-L-fuconate + H2O <=> (S)-Lactate + Pyruvate (R10691, EC 3.7.1.26). Catalysed by 2,4-didehydro-3-deoxy-L-rhamnonate hydrolase: H9L24_05020, H9L24_05480.
* Deoxyuridine <=> dUMP. dUMP + H2O <=> Deoxyuridine + Orthophosphate (R02102, EC 3.1.3.5). Catalysed by 5'-nucleotidase: H9L24_07595, H9L24_19095; 5'/3'-nucleotidase: surE; 5'-nucleotidase / UDP-sugar diphosphatase: H9L24_19240.
* (R)-Lactaldehyde <=> Methylglyoxal. (R)-Lactaldehyde + NAD+ <=> Methylglyoxal + NADH + H+ (R02527, EC 1.1.1.79). Catalysed by glyoxylate/hydroxypyruvate reductase: H9L24_17460.
* (R)-S-Lactoylglutathione <=> Methylglyoxal. (R)-S-Lactoylglutathione <=> Glutathione + Methylglyoxal (R02530, EC 4.4.1.5). Catalysed by lactoylglutathione lyase: H9L24_04455, gloA (H9L24_04760).
* beta-D-Fructose 6-phosphate <=> alpha-D-Glucose 6-phosphate. alpha-D-Glucose 6-phosphate <=> beta-D-Fructose 6-phosphate (R02740, EC 5.3.1.9). Catalysed by glucose-6-phosphate isomerase: pgi.
* 3-Oxoacyl-[acyl-carrier protein] <=> (3R)-3-Hydroxyacyl-[acyl-carrier protein]. (3R)-3-Hydroxyacyl-[acyl-carrier protein] + NADP+ <=> 3-Oxoacyl-[acyl-carrier protein] + NADPH + H+ (R02767, EC 1.1.1.100). Catalysed by 3-oxoacyl-[acyl-carrier protein] reductase: H9L24_07810, H9L24_08320, fabG, H9L24_10535, H9L24_11405.
* (3R)-3-Hydroxyacyl-[acyl-carrier protein] <=> trans-2,3-Dehydroacyl-[acyl-carrier protein]. (3R)-3-Hydroxyacyl-[acyl-carrier protein] <=> trans-2,3-Dehydroacyl-[acyl-carrier protein] + H2O (R10208, EC 4.2.1.59). Catalysed by 3-hydroxyacyl-[acyl-carrier protein] dehydratase / trans-2-decenoyl-[acyl-carrier protein] isomerase: fabA; 3-hydroxyacyl-[acyl-carrier-protein] dehydratase: fabZ.
* UDP-N-acetylmuramoyl-L-alanine <=> UDP-N-acetylmuramoyl-L-alanyl-D-glutamate. ATP + UDP-N-acetylmuramoyl-L-alanine + D-Glutamate <=> ADP + Orthophosphate + UDP-N-acetylmuramoyl-L-alanyl-D-glutamate (R02783, EC 6.3.2.9). Catalysed by UDP-N-acetylmuramoylalanine--D-glutamate ligase: H9L24_12140.
* UDP-N-acetylmuramoyl-L-alanyl-gamma-D-glutamyl-L-lysine <=> UDPMurNAc(oyl-L-Ala-D-gamma-Glu-L-Lys-D-Ala-D-Ala). ATP + UDP-N-acetylmuramoyl-L-alanyl-gamma-D-glutamyl-L-lysine + D-Alanyl-D-alanine <=> ADP + Orthophosphate + UDPMurNAc(oyl-L-Ala-D-gamma-Glu-L-Lys-D-Ala-D-Ala) (R04573, EC 6.3.2.10). Catalysed by UDP-N-acetylmuramoyl-tripeptide--D-alanyl-D-alanine ligase: murF.
* UDPMurNAc(oyl-L-Ala-D-gamma-Glu-L-Lys-D-Ala-D-Ala) <=> MurAc(oyl-L-Ala-D-gamma-Glu-L-Lys-D-Ala-D-Ala)-diphospho-undecaprenol. UDPMurNAc(oyl-L-Ala-D-gamma-Glu-L-Lys-D-Ala-D-Ala) + di-trans,poly-cis-Undecaprenyl phosphate <=> UMP + MurAc(oyl-L-Ala-D-gamma-Glu-L-Lys-D-Ala-D-Ala)-diphospho-undecaprenol (R05629, EC 2.7.8.13). Catalysed by phospho-N-acetylmuramoyl-pentapeptide-transferase: H9L24_12145.
* MurAc(oyl-L-Ala-D-gamma-Glu-L-Lys-D-Ala-D-Ala)-diphospho-undecaprenol <=> Undecaprenyl-diphospho-N-acetylmuramoyl-(N-acetylglucosamine)-L-alanyl-gamma-D-glutamyl-L-lysyl-D-alanyl-D-alanine. MurAc(oyl-L-Ala-D-gamma-Glu-L-Lys-D-Ala-D-Ala)-diphospho-undecaprenol + UDP-N-acetyl-alpha-D-glucosamine <=> Undecaprenyl-diphospho-N-acetylmuramoyl-(N-acetylglucosamine)-L-alanyl-gamma-D-glutamyl-L-lysyl-D-alanyl-D-alanine + UDP (R05662, EC 2.4.1.227). Catalysed by UDP-N-acetylglucosamine--N-acetylmuramyl-(pentapeptide) pyrophosphoryl-undecaprenol N-acetylglucosamine transferase: murG.
* XTP <=> Xanthosine 5'-phosphate. XTP + H2O <=> Xanthosine 5'-phosphate + Diphosphate (R02720, EC 3.6.1.66). Catalysed by XTP/dITP diphosphohydrolase: rdgB.
* Pantetheine <=> Pantetheine 4'-phosphate. ATP + Pantetheine <=> ADP + Pantetheine 4'-phosphate (R02971, EC 2.7.1.33). Catalysed by type III pantothenate kinase: H9L24_18215.
* UDP-N-acetylmuramoyl-L-alanine <=> UDP-N-acetylmuramate. ATP + UDP-N-acetylmuramate + L-Alanine <=> ADP + Orthophosphate + UDP-N-acetylmuramoyl-L-alanine (R03193, EC 6.3.2.8). Catalysed by UDP-N-acetylmuramate--alanine ligase: H9L24_12125.
* 4-Trimethylammoniobutanal <=> 4-Trimethylammoniobutanoate. 4-Trimethylammoniobutanal + NAD+ + H2O <=> 4-Trimethylammoniobutanoate + NADH + H+ (R03283, EC 1.2.1.3). Catalysed by aldehyde dehydrogenase (NAD+): H9L24_01380, H9L24_19550.
* 2',3'-Cyclic AMP <=> 3'-AMP. 2',3'-Cyclic AMP + H2O <=> 3'-AMP (R03537, EC 3.1.4.16). Catalysed by 2',3'-cyclic-nucleotide 2'-phosphodiesterase / 3'-nucleotidase: H9L24_10825.
* 3'-AMP <=> Adenosine. 3'-AMP + H2O <=> Adenosine + Orthophosphate (R01562, EC 3.1.3.6). Catalysed by 2',3'-cyclic-nucleotide 2'-phosphodiesterase / 3'-nucleotidase: H9L24_10825; 5'/3'-nucleotidase: surE.
* 2',3'-Cyclic UMP <=> 3'-UMP. 2',3'-Cyclic UMP + H2O <=> 3'-UMP (R03538, EC 3.1.4.16). Catalysed by 2',3'-cyclic-nucleotide 2'-phosphodiesterase / 3'-nucleotidase: H9L24_10825.
* 3'-UMP <=> Uridine. 3'-UMP + H2O <=> Uridine + Orthophosphate (R01877, EC 3.1.3.6). Catalysed by 2',3'-cyclic-nucleotide 2'-phosphodiesterase / 3'-nucleotidase: H9L24_10825; 5'/3'-nucleotidase: surE.
* L-Selenocysteine <=> L-Alanine + Hydrogen selenide. L-Selenocysteine + Reduced acceptor <=> Hydrogen selenide + L-Alanine + Acceptor (R03599, EC 4.4.1.16). Catalysed by cysteine desulfurase / selenocysteine lyase: sufS (H9L24_06320).
* Linoleate <=> Phosphatidylcholine. Phosphatidylcholine + H2O <=> 1-Acyl-sn-glycero-3-phosphocholine + Linoleate (R07064, EC 3.1.1.4). Catalysed by phospholipase A1/A2: H9L24_18440.
* Glutaminyl-tRNA <=> L-Glutamine. ATP + L-Glutamine + tRNA(Gln) <=> AMP + Diphosphate + Glutaminyl-tRNA (R03652, EC 6.1.1.18). Catalysed by glutaminyl-tRNA synthetase: H9L24_08210.
* Phylloquinone <=> Phylloquinol. Phylloquinone + NADH + H+ <=> Phylloquinol + NAD+ (R03816, EC 1.6.5.2). Catalysed by NAD(P)H dehydrogenase (quinone): H9L24_15935.
* Glutaminyl-tRNA <=> L-Glutamyl-tRNA(Gln). Glutaminyl-tRNA + L-Glutamate + Orthophosphate + ADP <=> L-Glutamyl-tRNA(Gln) + L-Glutamine + ATP + H2O (R03905, EC 6.3.5.7). Catalysed by aspartyl-tRNA(Asn)/glutamyl-tRNA(Gln) amidotransferase subunit A: H9L24_07530, gatA (H9L24_14120), H9L24_20250; aspartyl-tRNA(Asn)/glutamyl-tRNA(Gln) amidotransferase subunit B: gatB (H9L24_14125); aspartyl-tRNA(Asn)/glutamyl-tRNA(Gln) amidotransferase subunit C: gatC (H9L24_14115).
* 2',3'-Cyclic CMP <=> 3'-CMP. 2',3'-Cyclic CMP + H2O <=> 3'-CMP (R03929, EC 3.1.4.16). Catalysed by 2',3'-cyclic-nucleotide 2'-phosphodiesterase / 3'-nucleotidase: H9L24_10825.
* 3'-CMP <=> Cytidine. 3'-CMP + H2O <=> Cytidine + Orthophosphate (R02370, EC 3.1.3.6). Catalysed by 2',3'-cyclic-nucleotide 2'-phosphodiesterase / 3'-nucleotidase: H9L24_10825; 5'/3'-nucleotidase: surE.
* 3-Hydroxyisovaleryl-CoA <=> 3-Methylcrotonyl-CoA. 3-Hydroxyisovaleryl-CoA <=> 3-Methylcrotonyl-CoA + H2O (R04137, EC 4.2.1.17). Catalysed by enoyl-CoA hydratase: H9L24_11750.
* (2S,3S)-3-Hydroxy-2-methylbutanoyl-CoA <=> 2-Methylbut-2-enoyl-CoA. (2S,3S)-3-Hydroxy-2-methylbutanoyl-CoA <=> 2-Methylbut-2-enoyl-CoA + H2O (R04204, EC 4.2.1.17). Catalysed by enoyl-CoA hydratase: H9L24_11750.
* 2-Methylbut-2-enoyl-CoA <=> (S)-2-Methylbutanoyl-CoA. (S)-2-Methylbutanoyl-CoA + Acceptor <=> 2-Methylbut-2-enoyl-CoA + Reduced acceptor (R03172, EC 1.3.8.1, 1.3.8.7). Catalysed by butyryl-CoA dehydrogenase: H9L24_03080, H9L24_17315; acyl-CoA dehydrogenase: H9L24_02810, H9L24_14970, H9L24_15005, H9L24_15170, H9L24_18625.
* 2-Hydroxy-2-hydropyrone-4,6-dicarboxylate <=> 2-Pyrone-4,6-dicarboxylate. 2-Hydroxy-2-hydropyrone-4,6-dicarboxylate + NAD+ <=> 2-Pyrone-4,6-dicarboxylate + NADH + H+ (R04278, EC 1.1.1.312). Catalysed by 2-hydroxy-4-carboxymuconate semialdehyde hemiacetal dehydrogenase: H9L24_06075.
* 2-Pyrone-4,6-dicarboxylate <=> (1E)-4-Oxobut-1-ene-1,2,4-tricarboxylate. 2-Pyrone-4,6-dicarboxylate + H2O <=> (1E)-4-Oxobut-1-ene-1,2,4-tricarboxylate (R04277, EC 3.1.1.57). Catalysed by 2-pyrone-4,6-dicarboxylate lactonase: H9L24_06090.
* 2-Hydroxy-2-hydropyrone-4,6-dicarboxylate <=> 2-Pyrone-4,6-dicarboxylate. 2-Hydroxy-2-hydropyrone-4,6-dicarboxylate + NADP+ <=> 2-Pyrone-4,6-dicarboxylate + NADPH + H+ (R04279, EC 1.1.1.312). Catalysed by 2-hydroxy-4-carboxymuconate semialdehyde hemiacetal dehydrogenase: H9L24_06075.
* 4-Carboxy-4-hydroxy-2-oxoadipate <=> (1E)-4-Oxobut-1-ene-1,2,4-tricarboxylate. 4-Carboxy-4-hydroxy-2-oxoadipate <=> (1E)-4-Oxobut-1-ene-1,2,4-tricarboxylate + H2O (R04478, EC 4.2.1.83). Catalysed by 4-oxalmesaconate hydratase: H9L24_06105.
* 3-(3-Hydroxyphenyl)propanoic acid <=> 3-(2,3-Dihydroxyphenyl)propanoate. 3-(3-Hydroxyphenyl)propanoic acid + Oxygen + NADH + H+ <=> 3-(2,3-Dihydroxyphenyl)propanoate + H2O + NAD+ (R06786, EC 1.14.13.127). Catalysed by 3-(3-hydroxy-phenyl)propionate hydroxylase: H9L24_05345, H9L24_18515.
* 5-Hydroxyindoleacetaldehyde <=> 5-Hydroxyindoleacetate. 5-Hydroxyindoleacetaldehyde + NAD+ + H2O <=> 5-Hydroxyindoleacetate + H+ + NADH (R04903, EC 1.2.1.3). Catalysed by aldehyde dehydrogenase (NAD+): H9L24_01380, H9L24_19550.
* L-Selenocystathionine <=> Selenohomocysteine. L-Selenocystathionine + H2O <=> Selenohomocysteine + Ammonia + Pyruvate (R04941, EC 4.4.1.13). Catalysed by cysteine-S-conjugate beta-lyase: H9L24_05560.
* Selenohomocysteine <=> L-Selenomethionine. Selenohomocysteine + 5-Methyltetrahydropteroyltri-L-glutamate <=> L-Selenomethionine + Tetrahydropteroyltri-L-glutamate (R09365, EC 2.1.1.13, 2.1.1.14). Catalysed by 5-methyltetrahydrofolate--homocysteine methyltransferase: metH, H9L24_14995; 5-methyltetrahydropteroyltriglutamate--homocysteine methyltransferase: metE.
* L-Selenomethionine <=> Methaneselenol. L-Selenomethionine + H2O <=> Methaneselenol + Ammonia + 2-Oxobutanoate (R04770, EC 4.4.1.11). Catalysed by methionine-gamma-lyase: H9L24_08165.
* 2',3'-Cyclic GMP <=> Guanosine 3'-phosphate. 2',3'-Cyclic GMP + H2O <=> Guanosine 3'-phosphate (R05135, EC 3.1.4.16). Catalysed by 2',3'-cyclic-nucleotide 2'-phosphodiesterase / 3'-nucleotidase: H9L24_10825.
* Guanosine 3'-phosphate <=> Guanosine. Guanosine 3'-phosphate + H2O <=> Guanosine + Orthophosphate (R02148, EC 3.1.3.6). Catalysed by 2',3'-cyclic-nucleotide 2'-phosphodiesterase / 3'-nucleotidase: H9L24_10825; 5'/3'-nucleotidase: surE.
* trans-3-Chloroacrylic acid <=> trans-3-Chloroallyl aldehyde. trans-3-Chloroallyl aldehyde + H2O <=> trans-3-Chloroacrylic acid + 2 H+ (R05237, EC 1.2.1.3). Catalysed by aldehyde dehydrogenase (NAD+): H9L24_01380, H9L24_19550.
* trans-3-Chloroallyl aldehyde <=> trans-3-Chloro-2-propene-1-ol. trans-3-Chloro-2-propene-1-ol + NAD+ <=> trans-3-Chloroallyl aldehyde + NADH + H+ (R05233, EC 1.1.1.1). Catalysed by S-(hydroxymethyl)glutathione dehydrogenase / alcohol dehydrogenase: H9L24_08605.
* trans-3-Chloro-2-propene-1-ol <=> trans-1,3-Dichloropropene. trans-1,3-Dichloropropene + H2O <=> trans-3-Chloro-2-propene-1-ol + Hydrochloric acid (R05367, EC 3.8.1.5). Catalysed by haloalkane dehalogenase: tadA (H9L24_02775).
* cis-3-Chloroacrylic acid <=> cis-3-Chloroallyl aldehyde. cis-3-Chloroallyl aldehyde + H2O <=> cis-3-Chloroacrylic acid + 2 H+ (R05238, EC 1.2.1.3). Catalysed by aldehyde dehydrogenase (NAD+): H9L24_01380, H9L24_19550.
* cis-3-Chloroallyl aldehyde <=> cis-3-Chloro-2-propene-1-ol. cis-3-Chloro-2-propene-1-ol + NAD+ <=> cis-3-Chloroallyl aldehyde + NADH + H+ (R05234, EC 1.1.1.1). Catalysed by S-(hydroxymethyl)glutathione dehydrogenase / alcohol dehydrogenase: H9L24_08605.
* cis-3-Chloro-2-propene-1-ol <=> cis-1,3-Dichloropropene. cis-1,3-Dichloropropene + H2O <=> cis-3-Chloro-2-propene-1-ol + Hydrochloric acid (R05368, EC 3.8.1.5). Catalysed by haloalkane dehalogenase: tadA.
* Chloroacetic acid <=> Chloroacetaldehyde. Chloroacetaldehyde + NAD+ + H2O <=> Chloroacetic acid + NADH + H+ (R05286, EC 1.2.1.3). Catalysed by aldehyde dehydrogenase (NAD+): H9L24_01380, H9L24_19550.
* 2-Chloroethanol <=> 1,2-Dichloroethane. 1,2-Dichloroethane + H2O <=> 2-Chloroethanol + Hydrochloric acid (R05284, EC 3.8.1.5). Catalysed by haloalkane dehalogenase: tadA.
* Chloroacetic acid <=> Glycolate. Chloroacetic acid + H2O <=> Glycolate + Hydrochloric acid (R05287, EC 3.8.1.2). Catalysed by 2-haloacid dehalogenase: H9L24_20615.
* cis-2-Chloro-4-carboxymethylenebut-2-en-1,4-olide <=> 2-Chloromaleylacetate. cis-2-Chloro-4-carboxymethylenebut-2-en-1,4-olide + H2O <=> 2-Chloromaleylacetate (R05511, EC 3.1.1.45). Catalysed by carboxymethylenebutenolidase: H9L24_09945.
* 4-Chlorocatechol <=> 5-Chloro-2-hydroxymuconic semialdehyde. 4-Chlorocatechol + Oxygen <=> 5-Chloro-2-hydroxymuconic semialdehyde (R05406, EC 1.13.11.2). Catalysed by catechol 2,3-dioxygenase: H9L24_14225.
* L-Allothreonine <=> Glycine. L-Allothreonine <=> Glycine + Acetaldehyde (R06171, EC 4.1.2.48). Catalysed by threonine aldolase: ltaE.
* (R,R)-Tartaric acid <=> 2-Hydroxy-3-oxosuccinate. (R,R)-Tartaric acid + NAD+ <=> 2-Hydroxy-3-oxosuccinate + NADH + H+ (R06180, EC 1.1.1.93). Catalysed by tartrate dehydrogenase/decarboxylase / D-malate dehydrogenase: H9L24_20710, H9L24_21825.
* 1-(1-Alkenyl)-sn-glycero-3-phosphoethanolamine <=> O-1-Alk-1-enyl-2-acyl-sn-glycero-3-phosphoethanolamine. O-1-Alk-1-enyl-2-acyl-sn-glycero-3-phosphoethanolamine + H2O <=> 1-(1-Alkenyl)-sn-glycero-3-phosphoethanolamine + Carboxylate (R07379, EC 3.1.1.4). Catalysed by phospholipase A1/A2: H9L24_18440.
* 4-Fluoromuconolactone <=> 2-Maleylacetate. 4-Fluoromuconolactone + H2O <=> 2-Maleylacetate + Hydrofluoric acid (R08121, EC 3.1.1.45). Catalysed by carboxymethylenebutenolidase: H9L24_09945.
* (S)-2-Aminobutanoate <=> 2-Oxobutanoate. (S)-2-Aminobutanoate + 2-Oxoglutarate <=> 2-Oxobutanoate + L-Glutamate (R10991, EC 2.6.1.42). Catalysed by branched-chain amino acid aminotransferase: H9L24_14355.
* (S)-2-Aminobutanoate <=> gamma-L-Glutamyl-L-2-aminobutyrate. ATP + L-Glutamate + (S)-2-Aminobutanoate <=> ADP + Orthophosphate + gamma-L-Glutamyl-L-2-aminobutyrate (R10993, EC 6.3.2.2). Catalysed by glutamate---cysteine ligase: gshA.
* H. pylori KDO2-lipid IVA <=> Stearoyl-KDO2-lipid IVA. Octadecanoyl-[acyl-carrier protein] + H. pylori KDO2-lipid IVA <=> Stearoyl-KDO2-lipid IVA + Acyl-carrier protein (R12193, EC 2.3.1.-). Catalysed by Kdo2-lipid IVA lauroyltransferase/acyltransferase: H9L24_19415.
* Acyl-[acyl-carrier protein] <=> Acyl phosphate. Acyl-[acyl-carrier protein] + Orthophosphate <=> Acyl phosphate + Acyl-carrier protein (R12240, EC 2.3.1.274). Catalysed by phosphate acyltransferase: plsX (H9L24_09675).
* 2-Aminoethylphosphonate <=> Phosphonoacetaldehyde. 2-Aminoethylphosphonate + Oxygen + H2O <=> Phosphonoacetaldehyde + Ammonia + Hydrogen peroxide (R13389, EC 1.5.3.27). Catalysed by 2-(methylaminoethyl)phosphonate oxidase: H9L24_00975.
* Acyl-[acyl-carrier protein] + Malonyl-[acyl-carrier protein] <=> 3-Oxoacyl-[acyl-carrier protein] + CO2 + Acyl-carrier protein (R02768, EC 2.3.1.179, 2.3.1.41). Catalysed by 3-oxoacyl-[acyl-carrier-protein] synthase I: fabB; 3-oxoacyl-[acyl-carrier-protein] synthase II: fabF, H9L24_15415.
* 1,3,4,6-Tetrachloro-1,4-cyclohexadiene + H2O <=> 2,4,5-Trichloro-2,5-cyclohexadiene-1-ol + Hydrochloric acid (R05369, EC 3.8.1.5). Catalysed by haloalkane dehalogenase: tadA.
* 2,4,5-Trichloro-2,5-cyclohexadiene-1-ol + H2O <=> 2,5-Dichloro-2,5-cyclohexadiene-1,4-diol + Hydrochloric acid (R05370, EC 3.8.1.5). Catalysed by haloalkane dehalogenase: tadA.

[Other genes on the map]
* ccoO (H9L24_00680): cytochrome-c oxidase, cbb3-type subunit II [K00405]
* ccoP (H9L24_00690): cytochrome-c oxidase, cbb3-type subunit III [K00406]
* H9L24_00685: cbb3-type cytochrome c oxidase subunit 3 [K00407]
* petA (H9L24_19880): ubiquinol-cytochrome c reductase iron-sulfur subunit [K00411; EC 7.1.1.8]
* H9L24_19885: cytochrome bc complex cytochrome b subunit [K00412]
* H9L24_19890: cytochrome c1 [K00413]
* H9L24_10330: fatty acid desaturase [K00507; EC 1.14.19.1]
* atpB (H9L24_14025): F0F1 ATP synthase subunit A [K02108]
* H9L24_14015: F0F1 ATP synthase subunit B [K02109]
* atpE (H9L24_14020): F0F1 ATP synthase subunit C [K02110]
* H9L24_14005: F0F1 ATP synthase subunit alpha [K02111; EC 7.1.2.2, 7.2.2.1]
* atpD (H9L24_13995): F0F1 ATP synthase subunit beta [K02112; EC 7.1.2.2, 7.2.2.1]
* H9L24_14010: F0F1 ATP synthase subunit delta [K02113]
* H9L24_13990: F0F1 ATP synthase subunit epsilon [K02114]
* atpG (H9L24_14000): F0F1 ATP synthase subunit gamma [K02115]
* H9L24_11320: cytochrome c oxidase assembly protein [K02258]
* ctaD (H9L24_04780): cytochrome c oxidase subunit I [K02274; EC 7.1.1.9]
* H9L24_04775: cytochrome c oxidase subunit II [K02275; EC 7.1.1.9]
* coxB (H9L24_11330): cytochrome c oxidase subunit II [K02275; EC 7.1.1.9]
* H9L24_04785: bb3-type cytochrome oxidase subunit III [K02276; EC 7.1.1.9]
* H9L24_11310: cytochrome c oxidase subunit 3 [K02276; EC 7.1.1.9]
* H9L24_04795: cytochrome C oxidase subunit IV family protein [K02277; EC 7.1.1.9]
* cyoC (H9L24_08480): cytochrome o ubiquinol oxidase subunit III [K02299]
* cyoD (H9L24_08485): cytochrome o ubiquinol oxidase subunit IV [K02300]
* H9L24_08420: 2Fe-2S iron-sulfur cluster binding domain-containing protein [K02639]
* H9L24_12160: penicillin-binding protein 2 [K03587; EC 3.4.16.4]
* mtgA (H9L24_12055): monofunctional biosynthetic peptidoglycan transglycosylase [K03814; EC 2.4.99.28]
* H9L24_11780: aromatic ring-hydroxylating dioxygenase subunit alpha [K03862; EC 1.14.13.82]
* H9L24_11785: oxidoreductase [K03863]
* H9L24_06450: FAD-dependent oxidoreductase [K03885; EC 1.6.5.9]
* H9L24_16860: transglycosylase domain-containing protein [K05366; EC 2.4.99.28, 3.4.16.4]
* mrdA (H9L24_14095): penicillin-binding protein 2 [K05515; EC 3.4.16.4]
* H9L24_14700: D-alanyl-D-alanine carboxypeptidase [K07258; EC 3.4.16.4]
* dacB (H9L24_17065): D-alanyl-D-alanine carboxypeptidase/D-alanyl-D-alanine-endopeptidase [K07259; EC 3.4.16.4, 3.4.21.-]
* H9L24_00220: c-type cytochrome [K08738]
* H9L24_00570: c-type cytochrome [K08738]
* H9L24_02330: c-type cytochrome [K08738]
* H9L24_11650: c-type cytochrome [K08738]
* H9L24_09770: alpha-hydroxy-acid oxidizing protein [K29125; EC 1.1.5.15]
* H9L24_10775: alpha-hydroxy-acid oxidizing protein [K29125; EC 1.1.5.15]

[Modules complete in this genome]
* Valine/isoleucine biosynthesis, pyruvate => valine / 2-oxobutanoate => isoleucine (M00019)
* Serine biosynthesis, glycerate-3P => serine (M00020)
* Cysteine biosynthesis, serine => cysteine (M00021)
* Phenylalanine biosynthesis, chorismate => phenylpyruvate => phenylalanine (M00024)
* Tyrosine biosynthesis, chorismate => HPP => tyrosine (M00025)
* Adenine ribonucleotide biosynthesis, IMP => ADP,ATP (M00049)
* Guanine ribonucleotide biosynthesis, IMP => GDP,GTP (M00050)
* Pyrimidine ribonucleotide biosynthesis, UMP => UDP/UTP,CDP/CTP (M00052)
* Deoxyribonucleotide biosynthesis, ADP/GDP/CDP/UDP => dATP/dGTP/dCTP/dUTP (M00053)
* beta-Oxidation, acyl-CoA synthesis (M00086)
* Histidine degradation, histidine => N-formiminoglutamate => glutamate (M00045)
* NADH:quinone oxidoreductase, prokaryotes (M00144)
* Succinate dehydrogenase, prokaryotes (M00149)
* Citrate cycle, first carbon oxidation, oxaloacetate => 2-oxoglutarate (M00010)
* Citrate cycle, second carbon oxidation, 2-oxoglutarate => oxaloacetate (M00011)
* Glyoxylate cycle (M00012)
* PRPP biosynthesis, ribose-5P => PRPP (M00005)
* Pantothenate biosynthesis, valine/L-aspartate => pantothenate (M00119)
* Citrate cycle (TCA cycle, Krebs cycle) (M00009)
* Cytochrome bc1 complex respiratory unit (M00151)
* Cytochrome c oxidase, prokaryotes (M00155)
* Benzene degradation, benzene => catechol (M00548)
* Glycine cleavage system (M00621)
* Cytochrome o ubiquinol oxidase (M00417)
* Assimilatory nitrate reduction, nitrate => ammonia (M00531)
* Sulfur oxidation, SOX system, thiosulfate => sulfate (M00595)
* Isoleucine biosynthesis, threonine => 2-oxobutanoate => isoleucine (M00570)
* Catechol meta-cleavage, catechol => acetyl-CoA / 4-methylcatechol => propanoyl-CoA (M00569)
* F-type ATPase, prokaryotes and chloroplasts (M00157)
* Fatty acid biosynthesis, initiation (M00082)
* Fatty acid biosynthesis, elongation (M00083)
* CAM (Crassulacean acid metabolism), dark (M00168)
* Pyruvate oxidation, pyruvate => acetyl-CoA (M00307)
* beta-Oxidation (M00087)
* Lipoic acid biosynthesis, plants and bacteria, octanoyl-ACP => dihydrolipoyl-E2/H (M00881)
* Pyrimidine deoxyribonucleotide biosynthesis, UDP => dTTP (M00938)
* Proline degradation, proline => glutamate (M00970)
* Guanine ribonucleotide degradation, GMP => Urate (M00959)
* UDP-GlcNAc biosynthesis, prokaryotes, Fru-6P => UDP-GlcNAc (M00909)
* UDP-MurNAc biosynthesis, Fru-6P => UDP-MurNAc (M00995)
* PreQ1 biosynthesis, GTP => 7-Aminomethyl-7-deazaguanine (M00988)
* GDP-D-Rha4N biosynthesis, Fru-6P => GDP-D-Rha4N (M01006)
* GDP-Man biosynthesis, Fru-6P => GDP-Man (M01000)

[Related pathways]
* Glycolysis / Gluconeogenesis; Citrate cycle (TCA cycle); Pentose phosphate pathway; Pentose and glucuronate interconversions; Fructose and mannose metabolism; Galactose metabolism; Ascorbate and aldarate metabolism; Fatty acid biosynthesis; Fatty acid degradation; Mycolic acid biosynthesis; Ubiquinone and other terpenoid-quinone biosynthesis; Oxidative phosphorylation; Arginine biosynthesis; Purine metabolism; Pyrimidine metabolism; Alanine, aspartate and glutamate metabolism; Glycine, serine and threonine metabolism; Monobactam biosynthesis; Cysteine and methionine metabolism; Valine, leucine and isoleucine degradation; Valine, leucine and isoleucine biosynthesis; Lysine biosynthesis; Lysine degradation; Arginine and proline metabolism; Histidine metabolism; Tyrosine metabolism; Phenylalanine metabolism; Chlorocyclohexane and chlorobenzene degradation; Benzoate degradation; Fluorobenzoate degradation; Tryptophan metabolism; Phenylalanine, tyrosine and tryptophan biosynthesis; Novobiocin biosynthesis; beta-Alanine metabolism; Selenocompound metabolism; Cyanoamino acid metabolism; D-Amino acid metabolism; Glutathione metabolism; Starch and sucrose metabolism; Amino sugar and nucleotide sugar metabolism; Streptomycin biosynthesis; Polyketide sugar unit biosynthesis; Acarbose and validamycin biosynthesis; Lipopolysaccharide biosynthesis; O-Antigen nucleotide sugar biosynthesis; Exopolysaccharide biosynthesis; Peptidoglycan biosynthesis; Teichoic acid biosynthesis; Glycerolipid metabolism; Inositol phosphate metabolism; Glycerophospholipid metabolism; Ether lipid metabolism; alpha-Linolenic acid metabolism; Pyruvate metabolism; Dioxin degradation; Xylene degradation; Toluene degradation; Chloroalkane and chloroalkene degradation; Naphthalene degradation; Aminobenzoate degradation; Glyoxylate and dicarboxylate metabolism; Propanoate metabolism; Styrene degradation; Butanoate metabolism; C5-Branched dibasic acid metabolism; One carbon pool by folate; Methane metabolism; Carbon fixation by Calvin cycle; Other carbon fixation pathways; Thiamine metabolism; Riboflavin metabolism; Vitamin B6 metabolism; Nicotinate and nicotinamide metabolism; Pantothenate and CoA biosynthesis; Biotin metabolism; Lipoic acid metabolism; Folate biosynthesis; Porphyrin metabolism; Terpenoid backbone biosynthesis; Limonene degradation; Carotenoid biosynthesis; Pinene, camphor and geraniol degradation; Nitrogen metabolism; Sulfur metabolism; Caprolactam degradation; Biosynthesis of various plant secondary metabolites; Biosynthesis of unsaturated fatty acids; Biosynthesis of vancomycin group antibiotics
